Terpenoid backbone biosynthesis in Escherichia coli 99 0713
Subsystem of AGORA2 Escherichia coli 99 0713, a genome-scale metabolic model of Escherichia coli 99 0713, version 2.01. It holds 20 reactions and 17 genes.

1. 1-deoxy-D-xylulose 5-phosphate synthase (DXPS), EC 4.1.3.37
   Glyceraldehyde 3-phosphate + H+ + Pyruvate → CO2 + 1-deoxy-D-xylulose 5-phosphate  (cytosol)
   Genes: 1005424.3.656.peg
   MetaNetX MNXR55306

2. 1-deoxy-D-xylulose reductoisomerase, reversible (DXPRIr), EC 1.1.1.267
   1-deoxy-D-xylulose 5-phosphate + H+ + NADPH ⇌ 2-C-methyl-D-erythritol 4-phosphate + NADP+  (cytosol)
   Genes: BE07_RS22150 or WP_000811924.1
   MetaNetX MNXR1818

3. 2-C-methyl-D-erythritol 4-phosphate cytidylyltransferase (MEPCT), EC 2.7.7.60
   2-C-methyl-D-erythritol 4-phosphate + CTP + H+ → 4-(cytidine 5-diphospho)-2-C-methyl-D-erythritol + Diphosphate  (cytosol)
   Genes: BE07_RS07905 or WP_000246158.1
   MetaNetX MNXR69431

4. 4-(cytidine 5-diphospho)-2-C-methyl-D-erythritol kinase (CDPMEK), EC 2.7.1.148
   4-(cytidine 5-diphospho)-2-C-methyl-D-erythritol + ATP → 2-phospho-4-(cytidine 5-diphospho)-2-C-methyl-D-erythritol + ADP + H+  (cytosol)
   Genes: BE07_RS15545
   MetaNetX MNXR1102

5. 2-C-methyl-D-erythritol 2,4-cyclodiphosphate synthase (MECDPS), EC 4.6.1.12
   2-phospho-4-(cytidine 5-diphospho)-2-C-methyl-D-erythritol → 2-C-methyl-D-erythritol 2,4-cyclodiphosphate + CMP  (cytosol)
   Genes: BE07_RS07910 or WP_001219242.1
   MetaNetX MNXR3474

6. 2C-methyl-D-erythritol 2,4 cyclodiphosphate dehydratase (MECDPDH2), EC 1.17.7.1
   2-C-methyl-D-erythritol 2,4-cyclodiphosphate + NADH → 1-hydroxy-2-methyl-2-(E)-butenyl 4-diphosphate + H2O + NAD+  (cytosol)
   Genes: BE07_RS09010
   MetaNetX MNXR55700

7. 1-hydroxy-2-methyl-2-(E)-butenyl 4-diphosphate reductase (dmpp) (DMPPS), EC 1.17.1.2
   1-hydroxy-2-methyl-2-(E)-butenyl 4-diphosphate + H+ + NADH → Dimethylallyl diphosphate + H2O + NAD+  (cytosol)
   Genes: WP_001166395.1 or BE07_RS22840
   MetaNetX MNXR68731

8. Dimethylallyl-diphosphate:aspulvinone-E dimethylallyltransferase (DMADPMAT)
   Aspulvinone E + 2 Dimethylallyl diphosphate ⇌ Aspulvinone H + 2 Diphosphate  (cytosol)
   Genes: BE07_RS01690

9. 4-hydroxy-3-methylbut-2-enyl diphosphate reductase (NADP), reversible (DMPPS2r), EC 1.17.1.2
   1-hydroxy-2-methyl-2-(E)-butenyl 4-diphosphate + H+ + NADPH ⇌ Dimethylallyl diphosphate + H2O + NADP+  (cytosol)
   Genes: BE07_RS22840 or WP_001166395.1
   MetaNetX MNXR71767

10. dimethylallyl-diphosphate:leachianone-G 2-dimethylallyltransferase (LCNGDMAT)
   Dimethylallyl diphosphate + Leachianone G ⇌ Diphosphate + Sophoraflavanone G  (cytosol)
   Genes: BE07_RS01020

11. dimethylallyl-diphosphate:naringenin 8-dimethylallyltransferase (NGNDMAT)
   Dimethylallyl diphosphate + Naringenin ⇌ Flavaprenin + Diphosphate  (cytosol)
   Genes: BE07_RS02215

12. 1-hydroxy-2-methyl-2-(E)-butenyl 4-diphosphate reductase (ipdp) (IPDPS), EC 1.17.1.2
   1-hydroxy-2-methyl-2-(E)-butenyl 4-diphosphate + H+ + NADH → H2O + Isopentenyl diphosphate + NAD+  (cytosol)
   Genes: BE07_RS22840 or WP_001166395.1
   MetaNetX MNXR55660

13. geranylgeranyltranstransferase (GGTT), EC 2.5.1.81
   2-trans,6-trans,10-trans-geranylgeranyl diphosphate(3-) + Isopentenyl diphosphate → all-trans-Pentaprenyl diphosphate + Diphosphate  (cytosol)
   Genes: BE07_RS05695 or WP_001047341.1
   MetaNetX MNXR71442

14. trans-pentaprenyltranstransferase (PPTT), EC 2.5.1.90
   Isopentenyl diphosphate + all-trans-Pentaprenyl diphosphate → all-trans-Hexaprenyl diphosphate + Diphosphate  (cytosol)
   Genes: BE07_RS05695 or WP_001047341.1
   MetaNetX MNXR74519

15. trans-hexaprenyltranstransferase (HEXTT), EC 2.5.1.30
   all-trans-Hexaprenyl diphosphate + Isopentenyl diphosphate → all-trans-Heptaprenyl diphosphate + Diphosphate  (cytosol)
   Genes: BE07_RS05695 or WP_001047341.1
   MetaNetX MNXR69238

16. all-trans-Heptaprenyltransferase (HETT), EC 2.5.1.90
   all-trans-Heptaprenyl diphosphate + Isopentenyl diphosphate → all-trans-Octaprenyl diphosphate + Diphosphate  (cytosol)
   Genes: BE07_RS05695 or WP_001047341.1
   MetaNetX MNXR74518

17. prenyl transferase (PREN), EC 2.5.1.30
   Farnesyl diphosphate + 4 Isopentenyl diphosphate → all-trans-Heptaprenyl diphosphate + 4 Diphosphate  (cytosol)

18. isopentenyl-diphosphateNAD(P)+ oxidoreductase (IPDPS2), EC 1.17.1.2
   1-hydroxy-2-methyl-2-(E)-butenyl 4-diphosphate + H+ + NADPH → H2O + Isopentenyl diphosphate + NADP+  (cytosol)
   Genes: BE07_RS22840 or WP_001166395.1
   MetaNetX MNXR57060

19. S-prenyl-L-cysteine:oxygen oxidoreductase (PCYSOR)
   H2O + O2 + Prenyl-L-cysteine → L-cysteine + Hydrogen peroxide + Prenal  (cytosol)
   Genes: WP_001301936.1

20. solanesyl-diphosphate:4-hydroxybenzoate nonaprenyltransferase (SDPNPT)
   4-hydroxybenzoate + all-trans-Nonaprenyl diphosphate; solanesyl diphosphate ⇌ Nonaprenyl-4-hydroxybenzoate + Diphosphate  (cytosol)
   Genes: BE07_RS01690